formaldehyde assimilation III (dihydroxyacetone cycle) in an organism or community that the file does not name
Subsystem of Generated by homology with MetaCyc database (JunGeng/Microbiota-D3), a genome-scale metabolic model of an organism or community that the file does not name. It holds 8 reactions and 7 genes.

1. fructose-bisphosphate aldolase;fructose-1,6-bisphosphate aldolase;D-fructose-1,6-bisphosphate D-glyceraldehyde-3-phosphate-lyase (glycerone-phosphate-forming);fructose bisphosphate aldolase;D-fructose 1,6-bisphosphate aldolase, EC 4.1.2.13
   beta-D-fructose 1,6-bisphosphate ⇌ glycerone phosphate + D-glyceraldehyde 3-phosphate  (system)
   Genes: WP_022362367.1

2. triose phosphate isomerase;D-glyceraldehyde-3-phosphate aldose-ketose-isomerase;triosephosphate isomerase;triose-phosphate isomerase, EC 5.3.1.1
   D-glyceraldehyde 3-phosphate ⇌ glycerone phosphate  (system)
   Genes: WP_008118245.1

3. glyceraldehyde-3-phosphate dehydrogenase;NAD-dependent glyceraldehyde-3-phosphate dehydrogenase;NAD+-dependent glyceraldehyde-3-phosphate dehydrogenase;glyceraldehyde 3-phosphate dehydrogenase, EC 1.2.1.12
   D-glyceraldehyde 3-phosphate + NAD+ + phosphate ⇌ 3-phospho-D-glyceroyl-phosphate + NADH + H+  (system)
   Genes: WP_008118241.1

4. phosphoglycerate kinase;3-phosphoglycerate kinase, EC 2.7.2.3
   ATP + 3-phospho-D-glycerate ⇌ ADP + 3-phospho-D-glyceroyl-phosphate  (system)
   Genes: WP_008118243.1 or WP_008118245.1

5. transketolase;D-fructose 6-phosphate:D-glyceraldehyde-3-phosphate glycolaldehydetransferase, EC 2.2.1.1
   D-erythrose 4-phosphate + D-xylulose 5-phosphate ⇌ beta-D-fructofuranose 6-phosphate + D-glyceraldehyde 3-phosphate  (system)
   Genes: WP_008121041.1

6. transketolase;sedoheptulose-7-phosphate:D-glyceraldehyde-3-phosphate glycoaldehyde transferase, EC 2.2.1.1
   Sedoheptulose7-phosphate + D-glyceraldehyde 3-phosphate ⇌ ribose-5-phosphate + D-xylulose 5-phosphate  (system)
   Genes: WP_008121041.1

7. ribose-5-phosphate isomerase;ribose-5-phosphate isomerase A;ribose 5-phosphate isomerase, EC 5.3.1.6
   ribose-5-phosphate ⇌ D-ribulose 5-phosphate  (system)
   Genes: WP_008117676.1

8. ribulose-phosphate 3-epimerase;ribulose phosphate 3-epimerase;pentose-5-phosphate 3-epimerase, EC 5.1.3.1
   D-ribulose 5-phosphate ⇌ D-xylulose 5-phosphate  (system)
   Genes: WP_008119614.1

Genes: WP_008118241.1, WP_022362367.1, WP_008121041.1, WP_008119614.1, WP_008117676.1, WP_008118245.1, WP_008118243.1